One subsystem of Path2Models BMID000000142797, a genome-scale metabolic model of Pectobacterium sp. (strain SCC3193): 1 reaction and 4 genes.
The model assigns no subsystems; reactions are grouped by the KEGG pathway of their KEGG reaction, so a group may be only a fragment of its pathway. Arrows are two-way because the pipeline did not curate directions.

reaction | equation | compartment | EC | gene rule | PMID
sedoheptulose-7-phosphate:D-glyceraldehyde-3-phosphate glycolaldehydetransferase | sedoheptulose 7-phosphate(2-) + 1-deoxy-1-imino-D-erythrose 4-phosphate ⇌ 3-amino-3-deoxy-D-fructose 6-phosphate + D-ribose 5-phosphate | intracellular | 2.2.1.-, 2.2.1.1 | W5S_0676 or W5S_0873 or W5S_2617 or W5S_2618 | -

Genes: W5S_0676, W5S_0873, W5S_2617, W5S_2618

Subsystem: Biosynthesis of ansamycins